ML_bin_33_pep (JianfengLiu1/Biohydrogen_GEMs_iMeta): genome-scale metabolic model of an organism or community that the file does not name
File ML_bin_33_pep.xml in the GitHub repository JianfengLiu1/Biohydrogen_GEMs_iMeta.

The model has 1010 reactions, 705 metabolites and 365 genes. Metabolites by compartment: cytosol 512, extracellular space 142, periplasm 51.
The model file names no subsystems; reactions are grouped by the subsystem or pathway that their identifiers have in BiGG, VMH, KEGG or MetaCyc, so a group may be only a fragment of its pathway.

Subsystems (reactions, genes):
- Exchange and demand reactions: 143, 0
- Nucleotide Salvage Pathway: 72, 23
- Cofactor and Prosthetic Group Biosynthesis: 68, 43
- Transport: 67, 28
- Alternate Carbon Metabolism: 55, 35
- Transport, Inner Membrane: 35, 20
- Transport, extracellular: 28, 15
- Purine and Pyrimidine Biosynthesis: 24, 19
- Transport, Outer Membrane Porin: 23, 1
- Nucleotide Metabolism: 22, 3
- Glycolysis / Gluconeogenesis: 21, 17
- Tyrosine, Tryptophan, and Phenylalanine Metabolism: 20, 15
- Cell Envelope Biosynthesis: 19, 16
- Valine, leucine, and isoleucine metabolism: 16, 10
- Methionine Metabolism: 15, 9
- Inorganic Ion Transport and Metabolism: 15, 7
- Cofactor and Prosthetic Group Metabolism: 15, 7
- Reactions with no subsystem: 14, 6
- Arginine and proline metabolism: 13, 10
- Threonine and Lysine Metabolism: 13, 11
- Murein Recycling: 12, 9
- Glycine and Serine Metabolism: 12, 12
- Oxidative Phosphorylation: 12, 9
- ATP-driven transport: 11, 5
- Histidine metabolism: 10, 11
- Pentose phosphate pathway: 9, 11
- Folate Metabolism: 9, 9
- Amino Acid Metabolism: 8, 6
- Murein Biosynthesis: 8, 6
- Butanoate metabolism: 7, 4
- Pyruvate metabolism: 7, 10
- Alanine and Aspartate Metabolism: 7, 5
- Glutamate metabolism: 7, 5
- Cysteine Metabolism: 6, 8
- Purine metabolism: 6, 5
- Amino acids and related molecules: 6, 4
- Fructose and mannose metabolism: 6, 5
- Metabolite Repair: 6, 1
- Membrane Lipid Metabolism: 5, 4
- Transport, Outer Membrane: 5, 1
- Aromatic Compound degradation: 5, 0
- Secondary transporters: 5, 3
- Pyrimidine metabolism: 5, 2
- Valine, leucine and isoleucine degradation: 5, 1
- Xylan Metabolism: 5, 5
- Selenoamino acid metabolism: 4, 2
- Stickland Reaction: 4, 3
- Heavy Metal Tolerance: 4, 2
- Glycerophospholipid metabolism: 4, 2
- NAD Metabolism: 4, 3
- Central Metabolism: 4, 3
- Citric Acid Cycle: 4, 7
- Carbohydrate Metabolism: 3, 3
- Riboflavin metabolism: 3, 2
- Carbohydrates and related molecules: 3, 1
- Galactose metabolism: 3, 2
- One carbon pool by folate: 3, 2
- Nitrogen metabolism: 3, 2
- Channel-type facilitator: 3, 5
- Anaplerotic Reactions: 3, 2
- Fatty Acid Degradation: 2, 1
- Vitamins and Cofactor Biosynthesis: 2, 0
- Nucleotides and nucleic acids: 2, 2
- Nicotinate and nicotinamide metabolism: 2, 1
- Starch and sucrose metabolism: 2, 3
- Iron uptake and metabolism: 2, 0
- Membrane bioenergetics: 2, 1
- Terpenoid backbone biosynthesis: 2, 1
- Polyprenyl Metabolism: 2, 1
- Fatty Acid Metabolism: 2, 0
- Energy Metabolism: 2, 3
- Fatty acid synthesis: 2, 4
- Oxidoreduction of electron transfer metabolites: 2, 4
- Glycine, serine and threonine metabolism: 2, 2
- Lipid Metabolism: 2, 1
- Glucan Metabolism: 2, 2
- Transport of unknown mechanism: 2, 0
- PHAs Metabolism: 2, 0
- PHB byosynthesis: 1, 0
- Lipids: 1, 1
- Glycerolipid metabolism: 1, 1
- Phenylalanine, tyrosine and tryptophan biosynthesis: 1, 2
- Cofactor and Prosthetic Group Biosynthesis, Pantothenate and CoA Biosynthesis: 1, 1
- arsenate detoxification II: 1, 1
- Lysine degradation: 1, 0
- Cellulose Metabolism: 1, 0
- Cysteine and methionine metabolism: 1, 0
- Alternate Carbon and Nitrogen source, D Amino acids Metabolism: 1, 0
- Lysine biosynthesis: 1, 1
- Folate biosynthesis: 1, 0
- Phosphate and sulfur: 1, 0
- Alternate Carbon, Ascorbate and Aldarate Metabolism: 1, 0
- Glyoxylate Metabolism: 1, 1
- Glyoxylate and dicarboxylate metabolism: 1, 1
- Alternate Carbon and Nitrogen source, Dipeptide Metabolism: 1, 1
- Glutathione metabolism: 1, 1
- Hydrogen production: 1, 1
- Transport, solvent extrusion: 1, 1
- Laminarine Metabolism: 1, 2
- Photosynthesis: 1, 1
- Sulfur metabolism: 1, 0
- Other: 1, 0
- NO3 transport: 1, 1
- Vitamin B6 metabolism: 1, 0
- TCA cycle: 1, 2
- Energy Production and Conversion: 1, 1
- Propanoate metabolism: 1, 1
- Purine metabolism (De novo): 1, 1
- Redox Metabolism: 1, 0
- PEP-dependent transporter: 1, 0
- Aminosugar metabolism: 1, 1
- Cell Wall/Membrane/Envelope Metabolism: 1, 1
- Biomass and maintenance functions: 1, 0
- Aminosugars metabolism: 1, 0
- Amino sugar metabolism: 1, 0
- Amino acid metabolism: Histidine metabolism: 1, 0
- Cofactor and Prosthetic Group Biosynthesis, Thiamine Metabolism: 1, 0
- Intracellular demand: 1, 0

Biomass reaction Biomass reaction: 0.000223 10-Formyltetrahydrofolate + 0.513689 L-Alanine + 0.000223 S-Adenosyl-L-methionine + 0.295792 L-Arginine + 0.241055 L-Asparagine + 0.241055 L-Aspartate + 54.1248 ATP + 0.005205 Calcium + 0.005205 Chloride + 0.000576 Coenzyme A + 0.0001 Co2+ + 0.133508 CTP + 0.000709 Copper + 0.09158 L-Cysteine + 0.026166 DATP + 0.027017 DCTP + 0.027017 DGTP + 0.026166 DTTP + 0.000223 Flavin adenine dinucleotide oxidized + 0.006715 Fe2+ + 0.007808 Iron (Fe3+) + 0.26316 L-Glutamine + 0.26316 L-Glutamate + 0.612638 Glycine + 0.215096 GTP + 48.6015 H2O + 0.094738 L-Histidine + 0.290529 L-Isoleucine + 0.195193 Potassium + 0.450531 L-Leucine + 0.343161 L-Lysine + 0.153686 L-Methionine + 0.008675 Magnesium + 0.000223 5,10-Methylenetetrahydrofolate + 0.000691 Manganese + 0.0001 Menaquinol 8 + 0.001831 Nicotinamide adenine dinucleotide + 0.000447 Nicotinamide adenine dinucleotide phosphate + 0.185265 L-Phenylalanine + 0.221055 L-Proline + 0.000223 Pyridoxal 5'-phosphate + 0.000223 Riboflavin C17H20N4O6 + 0.215792 L-Serine + 0.004338 Sulfate + 0.000223 5,6,7,8-Tetrahydrofolate + 0.000223 Thiamine diphosphate + 0.253687 L-Threonine + 0.056843 L-Tryptophan + 0.137896 L-Tyrosine + 0.1 Undecaprenyl-diphospho-N-acetylmuramoyl-(N-acetylglucosamine)-L-ala-D-glu-meso-2,6-diaminopimeloyl-D-ala-D-ala + 0.144104 UTP + 0.423162 L-Valine + 0.000341 Zinc => 53.95 ADP + 53.95 H+ + 53.9457 Phosphate + 0.773903 Diphosphate